One subsystem of NT5040 (franciscozorrilla/melanie_screen_GEMs), a genome-scale metabolic model of an organism or community that the file does not name: 15 reactions and 13 genes.
The model file names no subsystems; reactions are grouped by the subsystem or pathway that their identifiers have in BiGG, VMH, KEGG or MetaCyc, so a group may be only a fragment of its pathway.

1. Acetolactate synthase, EC 2.2.1.6
   H+ + 2 Pyruvate → (S)-2-Acetolactate + CO2  (cytosol)
   Genes: NZ_DS499538_1_12 or NZ_DS499538_1_13 or NZ_DS499539_1_33 or NZ_DS499548_1_28 or NZ_DS499548_1_29 or (NZ_DS499538_1_12 and NZ_DS499548_1_28) or (NZ_DS499538_1_13 and NZ_DS499539_1_33) or (NZ_DS499538_1_13 and NZ_DS499548_1_29)

2. Ketol-acid reductoisomerase (2,3-dihydroxy-3-methylbutanoate), EC 1.1.1.86
   (R)-2,3-Dihydroxy-3-methylbutanoate + Nicotinamide adenine dinucleotide phosphate ⇌ (S)-2-Acetolactate + H+ + Nicotinamide adenine dinucleotide phosphate - reduced  (cytosol)
   Genes: NZ_DS499548_1_30

3. Dihydroxy-acid dehydratase (2,3-dihydroxy-3-methylbutanoate), EC 4.2.1.9
   (R)-2,3-Dihydroxy-3-methylbutanoate → 3-Methyl-2-oxobutanoate + H2O  (cytosol)
   Genes: NZ_DS499516_1_219

4. 2-isopropylmalate synthase, EC 2.3.3.13
   3-Methyl-2-oxobutanoate + Acetyl-CoA + H2O → 3-Carboxy-3-hydroxy-4-methylpentanoate + Coenzyme A + H+  (cytosol)
   Genes: NZ_DS499547_1_28

5. 2-isopropylmalate hydratase, EC 4.2.1.33
   2-Isopropylmaleate + H2O ⇌ 3-Carboxy-3-hydroxy-4-methylpentanoate  (cytosol)
   Genes: NZ_DS499538_1_11 and NZ_DS499538_1_9

6. Valine transaminase, EC 2.6.1.6
   2-Oxoglutarate + L-Valine ⇌ 3-Methyl-2-oxobutanoate + L-Glutamate  (cytosol)
   Genes: NZ_DS499545_1_27

7. Isoleucine transaminase, EC 2.6.1.42
   2-Oxoglutarate + L-Isoleucine ⇌ (S)-3-Methyl-2-oxopentanoate + L-Glutamate  (cytosol)
   Genes: NZ_DS499545_1_27

8. Leucine transaminase, EC 2.6.1.67
   2-Oxoglutarate + L-Leucine ⇌ 4-Methyl-2-oxopentanoate + L-Glutamate  (cytosol)
   Genes: NZ_DS499545_1_27

9. 3-isopropylmalate dehydrogenase, EC 1.1.1.85
   3-Carboxy-2-hydroxy-4-methylpentanoate + Nicotinamide adenine dinucleotide → 3-Carboxy-4-methyl-2-oxopentanoate + H+ + Nicotinamide adenine dinucleotide - reduced  (cytosol)
   Genes: NZ_DS499538_1_7

10. 2-Oxo-4-methyl-3-carboxypentanoate decarboxylation, EC 1.1.1.85
   3-Carboxy-4-methyl-2-oxopentanoate + H+ → 4-Methyl-2-oxopentanoate + CO2  (cytosol)
   Genes: NZ_DS499538_1_7 (can also be spontaneous)

11. 3-isopropylmalate dehydratase, EC 4.2.1.33
   3-Carboxy-2-hydroxy-4-methylpentanoate ⇌ 2-Isopropylmaleate + H2O  (cytosol)
   Genes: NZ_DS499538_1_11 and NZ_DS499538_1_9

12. L-threonine deaminase, EC 4.3.1.19
   L-Threonine → 2-Oxobutanoate + Ammonium  (cytosol)
   Genes: NZ_DS499536_1_2

13. 2-aceto-2-hydroxybutanoate synthase, EC 2.2.1.6
   2-Oxobutanoate + H+ + Pyruvate → (S)-2-Aceto-2-hydroxybutanoate + CO2  (cytosol)
   Genes: NZ_DS499538_1_12 or NZ_DS499538_1_13 or NZ_DS499539_1_33 or NZ_DS499548_1_29 or (NZ_DS499538_1_12 and NZ_DS499538_1_13) or (NZ_DS499538_1_12 and NZ_DS499548_1_28) or (NZ_DS499538_1_13 and NZ_DS499539_1_33) or (NZ_DS499538_1_13 and NZ_DS499548_1_29)

14. Ketol-acid reductoisomerase (2-Acetolactate), EC 1.1.1.86
   (S)-2-Aceto-2-hydroxybutanoate + H+ + Nicotinamide adenine dinucleotide phosphate - reduced ⇌ (R)-2,3-Dihydroxy-3-methylpentanoate + Nicotinamide adenine dinucleotide phosphate  (cytosol)
   Genes: NZ_DS499548_1_30

15. Dihydroxy-acid dehydratase (2,3-dihydroxy-3-methylpentanoate), EC 4.2.1.9
   (R)-2,3-Dihydroxy-3-methylpentanoate → (S)-3-Methyl-2-oxopentanoate + H2O  (cytosol)
   Genes: NZ_DS499516_1_219

Genes: NZ_DS499538_1_12, NZ_DS499538_1_13, NZ_DS499539_1_33, NZ_DS499548_1_29, NZ_DS499548_1_28, NZ_DS499516_1_219, NZ_DS499545_1_27, NZ_DS499538_1_7, NZ_DS499538_1_11, NZ_DS499538_1_9, NZ_DS499547_1_28, NZ_DS499548_1_30, NZ_DS499536_1_2

Subsystem: Valine, leucine, and isoleucine metabolism